Pathway: Valine, leucine and isoleucine degradation - Dehalococcoides mccartyi CBDB1
KEGG pathway deh00280
Organism: Dehalococcoides mccartyi CBDB1 (Prokaryotes > Bacteria > Chloroflexota > Dehalococcoides)
Projected from a reference pathway through KEGG orthologs, so not all of it need apply to this organism.
Class: Metabolism > Amino acid metabolism

Reactions:
- L-Leucine <=> 4-Methyl-2-oxopentanoate. L-Leucine + 2-Oxoglutarate <=> 4-Methyl-2-oxopentanoate + L-Glutamate (R01090, EC 2.6.1.42). Catalysed by branched-chain amino acid aminotransferase: ilvE (cbdbA11).
- L-Valine <=> 3-Methyl-2-oxobutanoic acid. L-Valine + 2-Oxoglutarate <=> 3-Methyl-2-oxobutanoic acid + L-Glutamate (R01214, EC 2.6.1.42). Catalysed by branched-chain amino acid aminotransferase: ilvE.
- L-Isoleucine <=> (S)-3-Methyl-2-oxopentanoic acid. L-Isoleucine + 2-Oxoglutarate <=> (S)-3-Methyl-2-oxopentanoic acid + L-Glutamate (R02199, EC 2.6.1.42). Catalysed by branched-chain amino acid aminotransferase: ilvE.
